One subsystem of AGORA2 Escherichia coli MP021017 4, a genome-scale metabolic model of Escherichia coli MP021017 4, version 2.01: 6 reactions and 16 genes.

1. GTP:alpha-D-glucose-1-phosphate guanylyltransferase
   D-Glucose 1-phosphate + GTP + H+ → GDP-glucose + Diphosphate  (cytosol)
   Genes: ECMP0210174_RS05510 or WP_001408862.1

2. CDP-3,6-dideoxy-D-glucose 2-epimerase
   CDP-3,6-dideoxy-D-glucose ⇌ CDP-3,6-dideoxy-D-mannose  (cytosol)
   Genes: ECMP0210174_RS22330 or WP_001411839.1

3. ADP:glucose-1-phosphate adenylyltransferase
   ADP + D-Glucose 1-phosphate + H+ ⇌ ADP alpha-D-glucoside(2-) + phosphate  (cytosol)
   Genes: WP_001688799.1

4. Glucose-1-Phosphate Thymidylyltransferase, EC 2.7.7.24
   dTTP + D-Glucose 1-phosphate + H+ → dTDP-glucose(2-) + Diphosphate  (cytosol)
   Genes: ECMP0210174_RS12295 or ECMP0210174_RS02530 or ECMP0210174_RS22345 or WP_001686538.1
   MetaNetX MNXR69063

5. DTDPglucose 4, 6-Dehydratase, EC 4.2.1.46
   dTDP-glucose(2-) → dTDP-4-dehydro-6-deoxy-alpha-D-glucose(2-) + H2O  (cytosol)
   Genes: ECMP0210174_RS12300 or WP_001410419.1 or WP_001226588.1 or ECMP0210174_RS12225 or ECMP0210174_RS22340
   MetaNetX MNXR5009

6. ATP:D-ribose-5-phosphate 1-phosphotransferase
   ATP + alpha-D-Ribose 5-phosphate ⇌ ADP + H+ + D-Ribose 1,5-bisphosphate  (cytosol)
   Genes: WP_001684856.1 or ECMP0210174_RS07350

Genes: ECMP0210174_RS05510, WP_001408862.1, ECMP0210174_RS22330, WP_001411839.1, WP_001688799.1, ECMP0210174_RS12295, ECMP0210174_RS02530, ECMP0210174_RS22345, WP_001686538.1, WP_001684856.1, ECMP0210174_RS07350, ECMP0210174_RS12300, WP_001410419.1, WP_001226588.1, ECMP0210174_RS12225, ECMP0210174_RS22340

Subsystem: Nucleotide sugar metabolism